# De Novo Triacylglycerol Biosynthesis TG(18:0/15:0/22:4(7Z,10Z,13Z,16Z)) (SMP0152195, PW153864)

Organism: Bos taurus
Category: Metabolite Pathway / Metabolic
Propagated by homology from SMP0018279

## Description
A triglyceride (TG, triacylglycerol, TAG, or triacylglyceride) is an ester derived from glycerol and three fatty acids. Triglycerides are the main constituents of body fat in humans and other animals, as well as vegetable fat. They are also present in the blood to enable the bidirectional transference of adipose fat and blood glucose from the liver, and are a major component of human skin oils. (Wikipedia) De novo biosynthesis of triglycerides is also known as the phosphatidic acid pathway, and it is mainly associated with the liver and adipose tissue. All membrane-localized enzymes are coloured dark green in the image. First, dihydroxyacetone phosphate (or glycerone phosphate) from glycolysis is used by the cytosolic enzyme glycerol-3-phosphate dehydrogenase [NAD(+)] to synthesize sn-glycerol 3-phosphate. Second, the mitochondrial outer membrane enzyme glycerol-3-phosphate acyltransferase esterifies an acyl-group to the sn-1 position of sn-glycerol 3-phosphate to form 1-acyl-sn-glycerol 3-phosphate (lysophosphatidic acid or LPA). The next three steps are localized to the endoplasmic reticulum membrane. The enzyme 1-acyl-sn-glycerol-3-phosphate acyltransferase converts LPA into phosphatidic acid (1,2-diacyl-sn-glycerol 3-phosphate) by esterifying an acyl-group to the sn-2 position of the glycerol backbone. Next, magnesium-dependent phosphatidate phosphatase catalyzes the conversion of phosphatidic acid into diacylglycerol. Last, the enzyme diacylglycerol O-acyltransferase synthesizes triacylglycerol from diacylglycerol and a fatty acyl-CoA.

## Proteins
Glycerol-3-phosphate dehydrogenase [NAD(+)], cytoplasmic (GPD1, Q5EA88)

## Metabolites
Adrenoyl-CoA; Coenzyme A; DG(18:0/15:0/0:0); Dihydroxyacetone phosphate; Glycerol 3-phosphate; Hydrogen Ion; LysoPA(18:0/0:0); NAD; NADH; PA(18:0/15:0); Pentadecanoyl-CoA; Phosphate; Stearoyl-CoA; TG(18:0/15:0/22:4(7Z,10Z,13Z,16Z)); Water

## Reactions among these elements
1. Dihydroxyacetone phosphate + NADH => Glycerol 3-phosphate + NAD; enzyme: Glycerol-3-phosphate dehydrogenase [NAD(+)], cytoplasmic (GPD1)
2. Stearoyl-CoA + Glycerol 3-phosphate => Coenzyme A + LysoPA(18:0/0:0); enzyme: Glycerol-3-phosphate acyltransferase (GNPAT), glycerol-3-phosphate acyltransferase
3. LysoPA(18:0/0:0) + Pentadecanoyl-CoA => Coenzyme A + PA(18:0/15:0); enzyme: 1-Acyl-sn-glycerol-3-phosphate acyltransferase
4. PA(18:0/15:0) + Water => DG(18:0/15:0/0:0) + Phosphate; enzyme: Phosphatidate phosphatase
5. DG(18:0/15:0/0:0) + Adrenoyl-CoA => TG(18:0/15:0/22:4(7Z,10Z,13Z,16Z)) + Coenzyme A; enzyme: Diacylglycerol O-acyltransferase

## References
PMID 16305752, PMID 16276094, PMID 11860120, PMID 19393038, PMID 11827942, PMID 12077321